glutathione-mediated detoxification II in Phenylobacterium zucineum
Subsystem of Phenylobacterium-zucineum (paromita98/RECONSTRUCTION-OF-GENOME-SCALE-METABOLIC-MODEL), a genome-scale metabolic model of Phenylobacterium zucineum. It holds 8 reactions and 5 genes.

1. glutathione gamma-glutamylaminopeptidase (rxn00350_c0), EC 3.4.19.13
   H2O + GSH → L-Glutamate + Cys-Gly  (cytosol)
   Genes: NC_011144_1_550067_548661

2. L-Cysteine hydrogen-sulfide-lyase (deaminating; pyruvate-forming) (rxn00566_c0), EC 4.4.1.1, 4.2.1.15
   H2O + L-Cysteine → Pyruvate + H+ + NH3 + H2S  (cytosol)
   Genes: NC_011144_1_1662120_1661029 or NC_011144_1_1838926_1840059 or NC_011144_1_3358402_3359433 or NC_011144_1_67492_68616

3. L-Cystine L-Cysteine-lyase (deaminating) (rxn01735_c0), EC 4.4.1.1, 4.2.1.15
   H2O + L-Cystine ⇌ Pyruvate + NH3 + Thiocysteine  (cytosol)
   Genes: NC_011144_1_1662120_1661029 or NC_011144_1_1838926_1840059 or NC_011144_1_3358402_3359433 or NC_011144_1_67492_68616

4. Cystathionine L-homocysteine-lyase (deaminating) (rxn00950_c0), EC 4.4.1.13, 4.4.1.6, 4.4.1.8
   H2O + Cystathionine → Pyruvate + NH3 + Homocysteine  (cytosol)
   Genes: NC_011144_1_1662120_1661029 or NC_011144_1_1838926_1840059

5. Selenocystathionine L-homocysteine-lyase (deaminating) (rxn03379_c0), EC 4.4.1.13, 4.4.1.6, 4.4.1.8
   H2O + Selenocystathionine → Pyruvate + NH3 + Selenohomocysteine  (cytosol)
   Genes: NC_011144_1_1662120_1661029 or NC_011144_1_1838926_1840059

6. S-Alkyl-L-cysteine alkylthiol-lyase (deaminating) (rxn06282_c0), EC 4.4.1.13, 4.4.1.6, 4.4.1.8
   H+ + H2O + S-Alkyl-L-cysteine → Pyruvate + NH3 + Alkyl thiol  (cytosol)
   Genes: NC_011144_1_1662120_1661029 or NC_011144_1_1838926_1840059

7. RS-CH2-CH(NH3+)COO- thiol-lyase (deaminating) (rxn06404_c0), EC 4.4.1.13, 4.4.1.6, 4.4.1.8
   H+ + H2O + S-Aryl-L-cysteine → Pyruvate + NH3 + RSH  (cytosol)
   Genes: NC_011144_1_1662120_1661029 or NC_011144_1_1838926_1840059

8. L-cystathionine L-homocysteine-lyase (deaminating; pyruvate-forming) (rxn15166_c0), EC 4.4.1.13, 4.4.1.6, 4.4.1.8
   H2O + (2R)-2-azaniumyl-4-{[(2R)-2-azaniumyl-2-carboxylatoethyl]sulfanyl}butanoate → Pyruvate + NH3 + Homocysteine  (cytosol)
   Genes: NC_011144_1_1662120_1661029 or NC_011144_1_1838926_1840059